Fatty acid synthesis in Escherichia coli B093
Subsystem of AGORA2 Escherichia coli B093, a genome-scale metabolic model of Escherichia coli B093, version 2.01. It holds 133 reactions and 14 genes.

reaction | equation | compartment | EC | gene rule | PMID
EAR10M11x: 10-methyl-trans-undec-2-enoyl-ACPNAD+ oxidoreductase (A-specific) | 10-methyl-trans-undec-2-enoyl-ACP + H+ + NADH → 10-methyl-undecanoyl-ACP + NAD+ | cytosol | 1.3.1.9 | ESNG_RS08295 | -
3OAS10M11: 10-methyl-undecanoyl-ACPmalonyl-[acyl-carrier-protein] C-acyltransferase (decarboxylating) | 10-methyl-undecanoyl-ACP + H+ + Malonyl-[acyl-carrier protein] → 12-methyl-3-oxo-tridecanoyl-ACP + acyl carrier protein + CO2 | cytosol | 2.3.1.41 | ESNG_RS17235 and ESNG_RS17255 | -
3OAR12M13: 12-methyl-3-oxo-tridecanoyl-ACPNADP+ oxidoreductase | 12-methyl-3-oxo-tridecanoyl-ACP + H+ + NADPH ⇌ 12-methyl-3-hydroxy-tridecanoyl-ACP + NADP+ | cytosol | 1.1.1.100 | ESNG_RS20960 or ESNG_RS17650 or ESNG_RS17245 | -
FAS140ACPrev: Fatty-acyl-ACP synthase (n-C14:0ACP), reversed | acyl carrier protein + CO2 + H2O + Myristoyl-ACP (n-C14:0ACP) + 2 NADP+ → Dodecanoyl-ACP (n-C12:0ACP) + 3 H+ + Malonyl-[acyl-carrier protein] + 2 NADPH | cytosol | - | - | -
3OAS140: 3-oxoacyl-[acyl-carrier-protein] synthase (n-C14:0) | Dodecanoyl-ACP (n-C12:0ACP) + H+ + Malonyl-[acyl-carrier protein] → 3-Oxotetradecanoyl-[acyl-carrier protein] + acyl carrier protein + CO2 | cytosol | 2.3.1.41 | (ESNG_RS17235 and ESNG_RS17255) or ESNG_RS12610 | -
3OAR140: 3-oxoacyl-[acyl-carrier-protein] reductase (n-C14:0) | 3-Oxotetradecanoyl-[acyl-carrier protein] + H+ + NADPH ⇌ (R)-3-Hydroxytetradecanoyl-[acyl-carrier protein] + NADP+ | cytosol | 1.1.1.100 | ESNG_RS20960 or ESNG_RS17245 or ESNG_RS17650 | -
3HAD140: 3-hydroxyacyl-[acyl-carrier-protein] dehydratase (n-C14:0) | (R)-3-Hydroxytetradecanoyl-[acyl-carrier protein] → H2O + trans-Tetradec-2-enoyl-[acyl-carrier protein] | cytosol | 4.2.1.59 | - | -
EAR140x: enoyl-[acyl-carrier-protein] reductase (NADH) (n-C14:0) | H+ + NADH + trans-Tetradec-2-enoyl-[acyl-carrier protein] → Myristoyl-ACP (n-C14:0ACP) + NAD+ | cytosol | 1.3.1.9 | ESNG_RS08295 | -
3OAS160: 3-oxoacyl-[acyl-carrier-protein] synthase (n-C16:0) | H+ + Malonyl-[acyl-carrier protein] + Myristoyl-ACP (n-C14:0ACP) → 3-Oxohexadecanoyl-[acyl-carrier protein] + acyl carrier protein + CO2 | cytosol | 2.3.1.41 | (ESNG_RS17235 and ESNG_RS17255) or ESNG_RS12610 | -
3OAR160: 3-oxoacyl-[acyl-carrier-protein] reductase (n-C16:0) | 3-Oxohexadecanoyl-[acyl-carrier protein] + H+ + NADPH ⇌ R-3-hydroxypalmitoyl-[acyl-carrier protein] + NADP+ | cytosol | 1.1.1.100 | ESNG_RS20960 or ESNG_RS17650 or ESNG_RS17245 | -
3HAD160: 3-hydroxyacyl-[acyl-carrier-protein] dehydratase (n-C16:0) | R-3-hydroxypalmitoyl-[acyl-carrier protein] → H2O + trans-Hexadec-2-enoyl-[acyl-carrier protein] | cytosol | 4.2.1.59 | - | -
EAR160x: enoyl-[acyl-carrier-protein] reductase (NADH) (n-C16:0) | H+ + NADH + trans-Hexadec-2-enoyl-[acyl-carrier protein] → NAD+ + Palmitoyl-ACP (n-C16:0ACP) | cytosol | 1.3.1.9 | ESNG_RS08295 | -
3OAS180: 3-oxoacyl-[acyl-carrier-protein] synthase (n-C18:0) | H+ + Malonyl-[acyl-carrier protein] + Palmitoyl-ACP (n-C16:0ACP) → 3-Oxooctadecanoyl-[acyl-carrier protein] + acyl carrier protein + CO2 | cytosol | 2.3.1.41 | ESNG_RS17255 and ESNG_RS17235 | -
3OAR180: 3-oxoacyl-[acyl-carrier-protein] reductase (n-C18:0) | 3-Oxooctadecanoyl-[acyl-carrier protein] + H+ + NADPH ⇌ (R)-3-Hydroxyoctadecanoyl-[acyl-carrier protein] + NADP+ | cytosol | 1.1.1.100 | ESNG_RS20960 or ESNG_RS17245 or ESNG_RS17650 | -
3HAD180: 3-hydroxyacyl-[acyl-carrier-protein] dehydratase (n-C18:0) | (R)-3-Hydroxyoctadecanoyl-[acyl-carrier protein] → H2O + trans-octadec-2-enoyl-[acyl-carrier protein] | cytosol | 4.2.1.59 | - | -
EAR180x: enoyl-[acyl-carrier-protein] reductase (NADH) (n-C18:0) | H+ + NADH + trans-octadec-2-enoyl-[acyl-carrier protein] → NAD+ + Octadecanoyl-ACP (n-C18:0ACP) | cytosol | 1.3.1.9 | ESNG_RS08295 | -
3OAS100: 3-oxoacyl-[acyl-carrier-protein] synthase (n-C10:0) | H+ + Malonyl-[acyl-carrier protein] + Octanoyl-ACP (n-C8:0ACP) → 3-Oxodecanoyl-[acyl-carrier protein] + acyl carrier protein + CO2 | cytosol | 2.3.1.41 | (ESNG_RS17235 and ESNG_RS17255) or ESNG_RS12610 | -
3OAR100: 3-oxoacyl-[acyl-carrier-protein] reductase (n-C10:0) | 3-Oxodecanoyl-[acyl-carrier protein] + H+ + NADPH ⇌ (R)-3-Hydroxydecanoyl-[acyl-carrier protein] + NADP+ | cytosol | 1.1.1.100 | ESNG_RS17245 or ESNG_RS17650 or ESNG_RS20960 | -
3HAD100: 3-hydroxyacyl-[acyl-carrier-protein] dehydratase (n-C10:0) | (R)-3-Hydroxydecanoyl-[acyl-carrier protein] → H2O + trans-Dec-2-enoyl-[acyl-carrier protein] | cytosol | 4.2.1.59 | - | -
EAR100x: enoyl-[acyl-carrier-protein] reductase (NADH) (n-C10:0) | H+ + NADH + trans-Dec-2-enoyl-[acyl-carrier protein] → Decanoyl-ACP (n-C10:0ACP) + NAD+ | cytosol | 1.3.1.9 | ESNG_RS08295 | -
3OAS120: 3-oxoacyl-[acyl-carrier-protein] synthase (n-C12:0) | Decanoyl-ACP (n-C10:0ACP) + H+ + Malonyl-[acyl-carrier protein] → 3-Oxododecanoyl-[acyl-carrier protein] + acyl carrier protein + CO2 | cytosol | 2.3.1.41 | (ESNG_RS17255 and ESNG_RS17235) or ESNG_RS12610 | -
3OAR120: 3-oxoacyl-[acyl-carrier-protein] reductase (n-C12:0) | 3-Oxododecanoyl-[acyl-carrier protein] + H+ + NADPH ⇌ (R)-3-Hydroxydodecanoyl-[acyl-carrier protein] + NADP+ | cytosol | 1.1.1.100 | ESNG_RS17650 or ESNG_RS17245 or ESNG_RS20960 | -
3HAD120: 3-hydroxyacyl-[acyl-carrier-protein] dehydratase (n-C12:0) | (R)-3-Hydroxydodecanoyl-[acyl-carrier protein] → H2O + trans-Dodec-2-enoyl-[acyl-carrier protein] | cytosol | 4.2.1.59 | - | -
EAR120x: enoyl-[acyl-carrier-protein] reductase (NADH) (n-C12:0) | H+ + NADH + trans-Dodec-2-enoyl-[acyl-carrier protein] → Dodecanoyl-ACP (n-C12:0ACP) + NAD+ | cytosol | 1.3.1.9 | ESNG_RS08295 | -
3OAS10M12: 10-methyl-dodecanoyl-ACPmalonyl-[acyl-carrier-protein] C-acyltransferase (decarboxylating) | 10-methyl-dodecanoyl-ACP + H+ + Malonyl-[acyl-carrier protein] → 12-methyl-3-oxo-tetra-decanoyl-ACP + acyl carrier protein + CO2 | cytosol | 2.3.1.41 | ESNG_RS17255 and ESNG_RS17235 | -
3OAR12M14: 12-methyl-3-oxo-tetra-decanoyl-ACPNADP+ oxidoreductase | 12-methyl-3-oxo-tetra-decanoyl-ACP + H+ + NADPH ⇌ 12-methyl-3-hydroxy-tetra-decanoyl-ACP + NADP+ | cytosol | 1.1.1.100 | ESNG_RS20960 or ESNG_RS17650 or ESNG_RS17245 | -
3HAD12M14: 12-methyl-3-hydroxy-tetra-decanoyl-ACP hydro-lyase | 12-methyl-3-hydroxy-tetra-decanoyl-ACP → 12-methyl-trans-tetra-dec-2-enoyl-ACP + H2O | cytosol | 4.2.1.59 | - | -
EAR12M14x: 12-methyl-trans-tetra-dec-2-enoyl-ACPNAD+ oxidoreductase (A-specific) | 12-methyl-trans-tetra-dec-2-enoyl-ACP + H+ + NADH → 12-methyl-tetra-decanoyl-ACP + NAD+ | cytosol | 1.3.1.9 | ESNG_RS08295 | -
3OAS12M14: 12-methyl-tetra-decanoyl-ACPmalonyl-[acyl-carrier-protein] C-acyltransferase (decarboxylating) | 12-methyl-tetra-decanoyl-ACP + H+ + Malonyl-[acyl-carrier protein] → 14-methyl-3-oxo-hexa-decanoyl-ACP + acyl carrier protein + CO2 | cytosol | 2.3.1.41 | ESNG_RS17235 and ESNG_RS17255 | -
3OAR14M16: 14-methyl-3-oxo-hexa-decanoyl-ACPNADP+ oxidoreductase | 14-methyl-3-oxo-hexa-decanoyl-ACP + H+ + NADPH ⇌ 14-methyl-3-hydroxy-hexa-decanoyl-ACP + NADP+ | cytosol | 1.1.1.100 | ESNG_RS20960 or ESNG_RS17245 or ESNG_RS17650 | -
3HAD14M16: 14-methyl-3-hydroxy-hexa-decanoyl-ACP hydro-lyase | 14-methyl-3-hydroxy-hexa-decanoyl-ACP → 14-methyl-trans-hexa-dec-2-enoyl-ACP + H2O | cytosol | 4.2.1.59 | - | -
EAR14M16x: 14-methyl-trans-hexa-dec-2-enoyl-ACPNAD+ oxidoreductase (A-specific) | 14-methyl-trans-hexa-dec-2-enoyl-ACP + H+ + NADH → 14-methyl-hexa-decanoyl-ACP + NAD+ | cytosol | 1.3.1.9 | ESNG_RS08295 | -
3OAS11M12: 11-methyl-dodecanoyl-ACPmalonyl-[acyl-carrier-protein] C-acyltransferase (decarboxylating) | 11-methyl-dodecanoyl-ACP + H+ + Malonyl-[acyl-carrier protein] → 13-methyl-3-oxo-tetra-decanoyl-ACP + acyl carrier protein + CO2 | cytosol | 2.3.1.41 | ESNG_RS17255 and ESNG_RS17235 | -
3OAR13M14: 13-methyl-3-oxo-tetra-decanoyl-ACPNADP+ oxidoreductase | 13-methyl-3-oxo-tetra-decanoyl-ACP + H+ + NADPH ⇌ 13-methyl-3-hydroxy-tetra-decanoyl-ACP + NADP+ | cytosol | 1.1.1.100 | ESNG_RS20960 or ESNG_RS17650 or ESNG_RS17245 | -
3HAD13M14: 13-methyl-3-hydroxy-tetra-decanoyl-ACP hydro-lyase | 13-methyl-3-hydroxy-tetra-decanoyl-ACP → 13-methyl-trans-tetra-dec-2-enoyl-ACP + H2O | cytosol | 4.2.1.59 | - | -
EAR13M14x: 13-methyl-trans-tetra-dec-2-enoyl-ACPNAD+ oxidoreductase (A-specific) | 13-methyl-trans-tetra-dec-2-enoyl-ACP + H+ + NADH → 13-methyl-tetra-decanoyl-ACP + NAD+ | cytosol | 1.3.1.9 | ESNG_RS08295 | -
3OAS13M14: 13-methyl-tetra-decanoyl-ACPmalonyl-[acyl-carrier-protein] C-acyltransferase (decarboxylating) | 13-methyl-tetra-decanoyl-ACP + H+ + Malonyl-[acyl-carrier protein] → 15-methyl-3-oxo-hexa-decanoyl-ACP + acyl carrier protein + CO2 | cytosol | 2.3.1.41 | ESNG_RS17255 and ESNG_RS17235 | -
3OAR15M16: 15-methyl-3-oxo-hexa-decanoyl-ACPNADP+ oxidoreductase | 15-methyl-3-oxo-hexa-decanoyl-ACP + H+ + NADPH ⇌ 15-methyl-3-hydroxy-hexa-decanoyl-ACP + NADP+ | cytosol | 1.1.1.100 | ESNG_RS20960 or ESNG_RS17650 or ESNG_RS17245 | -
3HAD15M16: 15-methyl-3-hydroxy-hexa-decanoyl-ACP hydro-lyase | 15-methyl-3-hydroxy-hexa-decanoyl-ACP → 15-methyl-trans-hexa-dec-2-enoyl-ACP + H2O | cytosol | 4.2.1.59 | - | -
EAR15M16x: 15-methyl-trans-hexa-dec-2-enoyl-ACPNAD+ oxidoreductase (A-specific) | 15-methyl-trans-hexa-dec-2-enoyl-ACP + H+ + NADH → 15-methyl-hexa-decanoyl-ACP + NAD+ | cytosol | 1.3.1.9 | ESNG_RS08295 | -
3OAS12M13: 12-methyl-tridecanoyl-ACPmalonyl-[acyl-carrier-protein] C-acyltransferase (decarboxylating) | 12-methyl-tridecanoyl-ACP + H+ + Malonyl-[acyl-carrier protein] → 14-methyl-3-oxo-pentadecanoyl-ACP + acyl carrier protein + CO2 | cytosol | 2.3.1.41 | ESNG_RS17255 and ESNG_RS17235 | -
3OAR14M15: 14-methyl-3-oxo-pentadecanoyl-ACPNADP+ oxidoreductase | 14-methyl-3-oxo-pentadecanoyl-ACP + H+ + NADPH ⇌ 14-methyl-3-hydroxy-pentadecanoyl-ACP + NADP+ | cytosol | 1.1.1.100 | ESNG_RS20960 or ESNG_RS17245 or ESNG_RS17650 | -
3OAS2M3: 2-methylpropionyl-ACPmalonyl-[acyl-carrier-protein] C-acyltransferase (decarboxylating) | 2-methylpropionyl-ACP,isobutyryl-ACP + H+ + Malonyl-[acyl-carrier protein] → 4-methyl-3-oxo-pentanoyl-ACP + acyl carrier protein + CO2 | cytosol | 2.3.1.41 | ESNG_RS17235 and ESNG_RS17255 | -
3OAR4M5: 4-methyl-3-oxo-pentanoyl-ACPNADP+ oxidoreductase | 4-methyl-3-oxo-pentanoyl-ACP + H+ + NADPH ⇌ 4-methyl-3-hydroxy-pentanoyl-ACP + NADP+ | cytosol | 1.1.1.100 | ESNG_RS20960 or ESNG_RS17650 or ESNG_RS17245 | -
3OAS3M4: 3-methylbutanoyl-ACPmalonyl-[acyl-carrier-protein] C-acyltransferase (decarboxylating) | 3-methylbutanoyl-ACP,isovaleryl-ACP + H+ + Malonyl-[acyl-carrier protein] → 5-methyl-3-oxo-hexanoyl-ACP + acyl carrier protein + CO2 | cytosol | 2.3.1.41 | ESNG_RS17255 and ESNG_RS17235 | -
3OAR5M6: 5-methyl-3-oxo-hexanoyl-ACPNADP+ oxidoreductase | 5-methyl-3-oxo-hexanoyl-ACP + H+ + NADPH ⇌ 5-methyl-3-hydroxy-hexanoyl-ACP + NADP+ | cytosol | 1.1.1.100 | ESNG_RS20960 or ESNG_RS17245 or ESNG_RS17650 | -
3HAD5M6: 5-methyl-3-hydroxy-hexanoyl-ACP hydro-lyase | 5-methyl-3-hydroxy-hexanoyl-ACP → 5-methyl-trans-hex-2-enoyl-ACP + H2O | cytosol | 4.2.1.59 | - | -
EAR5M6x: 5-methyl-trans-hex-2-enoyl-ACPNAD+ oxidoreductase (A-specific) | 5-methyl-trans-hex-2-enoyl-ACP + H+ + NADH → 5-methyl-hexanoyl-ACP + NAD+ | cytosol | 1.3.1.9 | ESNG_RS08295 | -
3OAS5M6: 5-methyl-hexanoyl-ACPmalonyl-[acyl-carrier-protein] C-acyltransferase (decarboxylating) | 5-methyl-hexanoyl-ACP + H+ + Malonyl-[acyl-carrier protein] → 7-methyl-3-oxo-octanoyl-ACP + acyl carrier protein + CO2 | cytosol | 2.3.1.41 | ESNG_RS17235 and ESNG_RS17255 | -
3OAR7M8: 7-methyl-3-oxo-octanoyl-ACPNADP+ oxidoreductase | 7-methyl-3-oxo-octanoyl-ACP + H+ + NADPH ⇌ 7-methyl-3-hydroxy-octanoyl-ACP + NADP+ | cytosol | 1.1.1.100 | ESNG_RS20960 or ESNG_RS17650 or ESNG_RS17245 | -
3HAD7M8: 7-methyl-3-hydroxy-octanoyl-ACP hydro-lyase | 7-methyl-3-hydroxy-octanoyl-ACP → 7-methyl-trans-oct-2-enoyl-ACP + H2O | cytosol | 4.2.1.59 | - | -
EAR7M8x: 7-methyl-trans-oct-2-enoyl-ACPNAD+ oxidoreductase (A-specific) | 7-methyl-trans-oct-2-enoyl-ACP + H+ + NADH → 7-methyl-octanoyl-ACP + NAD+ | cytosol | 1.3.1.9 | ESNG_RS08295 | -
3OAS7M8: 7-methyl-octanoyl-ACPmalonyl-[acyl-carrier-protein] C-acyltransferase (decarboxylating) | 7-methyl-octanoyl-ACP + H+ + Malonyl-[acyl-carrier protein] → 9-methyl-3-oxo-decanoyl-ACP + acyl carrier protein + CO2 | cytosol | 2.3.1.41 | ESNG_RS17235 and ESNG_RS17255 | -
3OAR9M10: 9-methyl-3-oxo-decanoyl-ACPNADP+ oxidoreductase | 9-methyl-3-oxo-decanoyl-ACP + H+ + NADPH ⇌ 9-methyl-3-hydroxy-decanoyl-ACP + NADP+ | cytosol | 1.1.1.100 | ESNG_RS17650 or ESNG_RS17245 or ESNG_RS20960 | -
3HAD9M10: 9-methyl-3-hydroxy-decanoyl-ACP hydro-lyase | 9-methyl-3-hydroxy-decanoyl-ACP → 9-methyl-trans-dec-2-enoyl-ACP + H2O | cytosol | 4.2.1.59 | - | -
EAR9M10x: 9-methyl-trans-dec-2-enoyl-ACPNAD+ oxidoreductase (A-specific) | 9-methyl-trans-dec-2-enoyl-ACP + H+ + NADH → 9-methyl-decanoyl-ACP + NAD+ | cytosol | 1.3.1.9 | ESNG_RS08295 | -
3OAS9M10: 9-methyl-decanoyl-ACPmalonyl-[acyl-carrier-protein] C-acyltransferase (decarboxylating) | 9-methyl-decanoyl-ACP + H+ + Malonyl-[acyl-carrier protein] → 11-methyl-3-oxo-dodecanoyl-ACP + acyl carrier protein + CO2 | cytosol | 2.3.1.41 | ESNG_RS17235 and ESNG_RS17255 | -
3OAR11M12: 11-methyl-3-oxo-dodecanoyl-ACPNADP+ oxidoreductase | 11-methyl-3-oxo-dodecanoyl-ACP + H+ + NADPH ⇌ 11-methyl-3-hydroxy-dodecanoyl-ACP + NADP+ | cytosol | 1.1.1.100 | ESNG_RS20960 or ESNG_RS17650 or ESNG_RS17245 | -
3HAD11M12: 11-methyl-3-hydroxy-dodecanoyl-ACP hydro-lyase | 11-methyl-3-hydroxy-dodecanoyl-ACP → 11-methyl-trans-dodec-2-enoyl-ACP + H2O | cytosol | 4.2.1.59 | - | -
EAR11M12x: 11-methyl-trans-dodec-2-enoyl-ACPNAD+ oxidoreductase (A-specific) | 11-methyl-trans-dodec-2-enoyl-ACP + H+ + NADH → 11-methyl-dodecanoyl-ACP + NAD+ | cytosol | 1.3.1.9 | ESNG_RS08295 | -
3OAS4M3O6: 4-methyl-3-oxo-hexanoyl-ACPmalonyl-[acyl-carrier-protein] C-acyltransferase (decarboxylating) | 2-methylbutanoyl-ACP,2-methylbutyryl-ACP + H+ + Malonyl-[acyl-carrier protein] → 4-methyl-3-oxo-hexanoyl-ACP + acyl carrier protein + CO2 | cytosol | 2.3.1.41 | ESNG_RS17235 and ESNG_RS17255 | -
3OAR4M6: 4-methyl-3-oxo-hexanoyl-ACPNADP+ oxidoreductase | 4-methyl-3-oxo-hexanoyl-ACP + H+ + NADPH ⇌ 4-methyl-3-hydroxy-hexanoyl-ACP + NADP+ | cytosol | 1.1.1.100 | ESNG_RS17245 or ESNG_RS17650 or ESNG_RS20960 | -
3HAD4M6: 4-methyl-3-hydroxy-hexanoyl-ACP hydro-lyase | 4-methyl-3-hydroxy-hexanoyl-ACP → 4-methyl-trans-hex-2-enoyl-ACP + H2O | cytosol | 4.2.1.59 | - | -
EAR4M6x: 4-methyl-trans-hex-2-enoyl-ACPNAD+ oxidoreductase (A-specific) | 4-methyl-trans-hex-2-enoyl-ACP + H+ + NADH → 4-methyl-hexanoyl-ACP + NAD+ | cytosol | 1.3.1.9 | ESNG_RS08295 | -
3OAS4M6: 4-methyl-hexanoyl-ACPmalonyl-[acyl-carrier-protein] C-acyltransferase (decarboxylating) | 4-methyl-hexanoyl-ACP + H+ + Malonyl-[acyl-carrier protein] → 6-methyl-3-oxo-octanoyl-ACP + acyl carrier protein + CO2 | cytosol | 2.3.1.41 | ESNG_RS17235 and ESNG_RS17255 | -
3OAR6M8: 6-methyl-3-oxo-octanoyl-ACPNADP+ oxidoreductase | 6-methyl-3-oxo-octanoyl-ACP + H+ + NADPH ⇌ 6-methyl-3-hydroxy-octanoyl-ACP + NADP+ | cytosol | 1.1.1.100 | ESNG_RS17245 or ESNG_RS17650 or ESNG_RS20960 | -
3HAD6M8: 6-methyl-3-hydroxy-octanoyl-ACP hydro-lyase | 6-methyl-3-hydroxy-octanoyl-ACP → 6-methyl-trans-oct-2-enoyl-ACP + H2O | cytosol | 4.2.1.59 | - | -
EAR6M8x: 6-methyl-trans-oct-2-enoyl-ACPNAD+ oxidoreductase (A-specific) | 6-methyl-trans-oct-2-enoyl-ACP + H+ + NADH → 6-methyl-octanoyl-ACP + NAD+ | cytosol | 1.3.1.9 | ESNG_RS08295 | -
3OAS6M8: 6-methyl-octanoyl-ACPmalonyl-[acyl-carrier-protein] C-acyltransferase (decarboxylating) | 6-methyl-octanoyl-ACP + H+ + Malonyl-[acyl-carrier protein] → 8-methyl-3-oxo-decanoyl-ACP + acyl carrier protein + CO2 | cytosol | 2.3.1.41 | ESNG_RS17255 and ESNG_RS17235 | -
3OAR8M10: 8-methyl-3-oxo-decanoyl-ACPNADP+ oxidoreductase | 8-methyl-3-oxo-decanoyl-ACP + H+ + NADPH ⇌ 8-methyl-3-hydroxy-decanoyl-ACP + NADP+ | cytosol | 1.1.1.100 | ESNG_RS17245 or ESNG_RS17650 or ESNG_RS20960 | -
3HAD8M10: 8-methyl-3-hydroxy-decanoyl-ACP hydro-lyase | 8-methyl-3-hydroxy-decanoyl-ACP → 8-methyl-trans-dec-2-enoyl-ACP + H2O | cytosol | 4.2.1.59 | - | -
EAR8M10x: 8-methyl-trans-dec-2-enoyl-ACPNAD+ oxidoreductase (A-specific) | 8-methyl-trans-dec-2-enoyl-ACP + H+ + NADH → 8-methyl-decanoyl-ACP + NAD+ | cytosol | 1.3.1.9 | ESNG_RS08295 | -
3OAS8M10: 8-methyl-decanoyl-ACPmalonyl-[acyl-carrier-protein] C-acyltransferase (decarboxylating) | 8-methyl-decanoyl-ACP + H+ + Malonyl-[acyl-carrier protein] → 10-methyl-3-oxo-dodecanoyl-ACP + acyl carrier protein + CO2 | cytosol | 2.3.1.41 | ESNG_RS17255 and ESNG_RS17235 | -
3OAR10M12: 10-methyl-3-oxo-dodecanoyl-ACPNADP+ oxidoreductase | 10-methyl-3-oxo-dodecanoyl-ACP + H+ + NADPH ⇌ 10-methyl-3-hydroxy-dodecanoyl-ACP + NADP+ | cytosol | 1.1.1.100 | ESNG_RS17650 or ESNG_RS17245 or ESNG_RS20960 | -
3HAD10M12: 10-methyl-3-hydroxy-dodecanoyl-ACP hydro-lyase | 10-methyl-3-hydroxy-dodecanoyl-ACP → 10-methyl-trans-dodec-2-enoyl-ACP + H2O | cytosol | 4.2.1.59 | - | -
EAR10M12x: 10-methyl-trans-dodec-2-enoyl-ACPNAD+ oxidoreductase (A-specific) | 10-methyl-trans-dodec-2-enoyl-ACP + H+ + NADH → 10-methyl-dodecanoyl-ACP + NAD+ | cytosol | 1.3.1.9 | ESNG_RS08295 | -
3OAS4M5: 4-methyl-pentanoyl-ACPmalonyl-[acyl-carrier-protein] C-acyltransferase (decarboxylating) | 4-methyl-pentanoyl-ACP + H+ + Malonyl-[acyl-carrier protein] → 6-methyl-3-oxo-heptanoyl-ACP + acyl carrier protein + CO2 | cytosol | 2.3.1.41 | ESNG_RS17235 and ESNG_RS17255 | -
3OAR6M7: 6-methyl-3-oxo-heptanoyl-ACPNADP+ oxidoreductase | 6-methyl-3-oxo-heptanoyl-ACP + H+ + NADPH ⇌ 6-methyl-3-hydroxy-heptanoyl-ACP + NADP+ | cytosol | 1.1.1.100 | ESNG_RS17650 or ESNG_RS17245 or ESNG_RS20960 | -
3OAS60: 3-oxoacyl-[acyl-carrier-protein] synthase (n-C6:0) | Butyryl-ACP (n-C4:0ACP) + H+ + Malonyl-[acyl-carrier protein] → 3-Oxohexanoyl-[acyl-carrier protein] + acyl carrier protein + CO2 | cytosol | 2.3.1.41 | (ESNG_RS17235 and ESNG_RS17255) or ESNG_RS12610 | -
3OAR60: 3-oxoacyl-[acyl-carrier-protein] reductase (n-C6:0) | 3-Oxohexanoyl-[acyl-carrier protein] + H+ + NADPH ⇌ (R)-3-Hydroxyhexanoyl-[acyl-carrier protein] + NADP+ | cytosol | 1.1.1.100 | ESNG_RS17245 or ESNG_RS17650 or ESNG_RS20960 | -
3HAD60: 3-hydroxyacyl-[acyl-carrier-protein] dehydratase (n-C6:0) | (R)-3-Hydroxyhexanoyl-[acyl-carrier protein] → H2O + trans-Hex-2-enoyl-[acyl-carrier protein] | cytosol | 4.2.1.59 | - | -
EAR60x: enoyl-[acyl-carrier-protein] reductase (NADH) (n-C6:0) | H+ + NADH + trans-Hex-2-enoyl-[acyl-carrier protein] → Hexanoyl-ACP (n-C6:0ACP) + NAD+ | cytosol | 1.3.1.9 | ESNG_RS08295 | -
3OAS80: 3-oxoacyl-[acyl-carrier-protein] synthase (n-C8:0) | H+ + Hexanoyl-ACP (n-C6:0ACP) + Malonyl-[acyl-carrier protein] → 3-Oxooctanoyl-[acyl-carrier protein] + acyl carrier protein + CO2 | cytosol | 2.3.1.41 | (ESNG_RS17255 and ESNG_RS17235) or ESNG_RS12610 | -
3OAR80: 3-oxoacyl-[acyl-carrier-protein] reductase (n-C8:0) | 3-Oxooctanoyl-[acyl-carrier protein] + H+ + NADPH ⇌ (R)-3-Hydroxyoctanoyl-[acyl-carrier protein] + NADP+ | cytosol | 1.1.1.100 | ESNG_RS17650 or ESNG_RS17245 or ESNG_RS20960 | -
3HAD80: 3-hydroxyacyl-[acyl-carrier-protein] dehydratase (n-C8:0) | (R)-3-Hydroxyoctanoyl-[acyl-carrier protein] → H2O + trans-Oct-2-enoyl-[acyl-carrier protein] | cytosol | 4.2.1.59 | - | -
EAR80x: enoyl-[acyl-carrier-protein] reductase (NADH) (n-C8:0) | H+ + NADH + trans-Oct-2-enoyl-[acyl-carrier protein] → NAD+ + Octanoyl-ACP (n-C8:0ACP) | cytosol | 1.3.1.9 | ESNG_RS08295 | -
3OAS6M7: 6-methyl-heptanoyl-ACPmalonyl-[acyl-carrier-protein] C-acyltransferase (decarboxylating) | 6-methyl-heptanoyl-ACP + H+ + Malonyl-[acyl-carrier protein] → 8-methyl-3-oxo-nonanoyl-ACP + acyl carrier protein + CO2 | cytosol | 2.3.1.41 | ESNG_RS17255 and ESNG_RS17235 | -
3OAR8M9: 8-methyl-3-oxo-nonanoyl-ACPNADP+ oxidoreductase | 8-methyl-3-oxo-nonanoyl-ACP + H+ + NADPH ⇌ 8-methyl-3-hydroxy-nonanoyl-ACP + NADP+ | cytosol | 1.1.1.100 | ESNG_RS17245 or ESNG_RS17650 or ESNG_RS20960 | -
3OAS8M9: 8-methyl-nonanoyl-ACPmalonyl-[acyl-carrier-protein] C-acyltransferase (decarboxylating) | 8-methyl-nonanoyl-ACP + H+ + Malonyl-[acyl-carrier protein] → 10-methyl-3-oxo-undecanoyl-ACP + acyl carrier protein + CO2 | cytosol | 2.3.1.41 | ESNG_RS17235 and ESNG_RS17255 | -
3OAR10M11: 10-methyl-3-oxo-undecanoyl-ACPNADP+ oxidoreductase | 10-methyl-3-oxo-undecanoyl-ACP + H+ + NADPH ⇌ 10-methyl-3-hydroxy-undecanoyl-ACP + NADP+ | cytosol | 1.1.1.100 | ESNG_RS20960 or ESNG_RS17650 or ESNG_RS17245 | -
KAS14: beta-ketoacyl-ACP synthase | Acetyl-ACP + H+ + Malonyl-[acyl-carrier protein] → acyl carrier protein + Acetoacetyl-ACP + CO2 | cytosol | 2.3.1.41 | (ESNG_RS17235 and ESNG_RS17255) or ESNG_RS12610 | -
3OAR40: 3-oxoacyl-[acyl-carrier-protein] reductase (n-C4:0) | Acetoacetyl-ACP + H+ + NADPH ⇌ (3R)-3-Hydroxyacyl-[acyl-carrier protein] + NADP+ | cytosol | 1.1.1.100 | ESNG_RS20960 or ESNG_RS17650 or ESNG_RS17245 | -
3HAD40: 3-hydroxyacyl-[acyl-carrier-protein] dehydratase (n-C4:0) | (3R)-3-Hydroxyacyl-[acyl-carrier protein] → But-2-enoyl-[acyl-carrier protein] + H2O | cytosol | 4.2.1.59 | - | -
EAR40x: enoyl-[acyl-carrier-protein] reductase (NADH) (n-C4:0) | But-2-enoyl-[acyl-carrier protein] + H+ + NADH → Butyryl-ACP (n-C4:0ACP) + NAD+ | cytosol | 1.3.1.9 | ESNG_RS08295 | -
EAR12M13x: 12-methyl-trans-tridec-2-enoyl-ACPNAD+ oxidoreductase (A-specific) | 12-methyl-trans-tridec-2-enoyl-ACP + H+ + NADH → 12-methyl-tridecanoyl-ACP + NAD+ | cytosol | 1.3.1.9 | ESNG_RS08295 | -
EAR14M15x: 14-methyl-trans-pentadec-2-enoyl-ACPNAD+ oxidoreductase (A-specific) | 14-methyl-trans-pentadec-2-enoyl-ACP + H+ + NADH → 14-methyl-pentadecanoyl-ACP + NAD+ | cytosol | 1.3.1.9 | ESNG_RS08295 | -
EAR4M5x: 4-methyl-trans-pent-2-enoyl-ACPNAD+ oxidoreductase (A-specific) | 4-methyl-trans-pent-2-enoyl-ACP + H+ + NADH → 4-methyl-pentanoyl-ACP + NAD+ | cytosol | 1.3.1.9 | ESNG_RS08295 | -
EAR6M7x: 6-methyl-trans-hept-2-enoyl-ACPNAD+ oxidoreductase (A-specific) | 6-methyl-trans-hept-2-enoyl-ACP + H+ + NADH → 6-methyl-heptanoyl-ACP + NAD+ | cytosol | 1.3.1.9 | ESNG_RS08295 | -
EAR8M9x: 8-methyl-trans-non-2-enoyl-ACPNAD+ oxidoreductase (A-specific) | 8-methyl-trans-non-2-enoyl-ACP + H+ + NADH → 8-methyl-nonanoyl-ACP + NAD+ | cytosol | 1.3.1.9 | ESNG_RS08295 | -
ECOAH12: 3-hydroxyacyl-CoA dehydratase (3-hydroxyisobutyryl-CoA) | 2-Methylprop-2-enoyl-CoA + H2O → (S)-3-Hydroxyisobutyryl-CoA | cytosol | 4.2.1.17 | ESNG_RS05500 | -
ECOAH1R: 3-hydroxyacyl-CoA ((R)-3-hydroxybutanoyl-CoA) | (R)-3-hydroxybutanoyl-CoA(4-) ⇌ crotonoyl-CoA(4-) + H2O | cytosol | 4.2.1.55 | ESNG_RS17640 | -
ECOAH1: 3-hydroxyacyl-CoA dehydratase (3-hydroxybutanoyl-CoA) | (S)-3-hydroxybutanoyl-CoA(4-) ⇌ crotonoyl-CoA(4-) + H2O | cytosol | 4.2.1.17 | ESNG_RS05500 | -
ECOAH9: 2-Methylprop-2-enoyl-CoA (2-Methylbut-2-enoyl-CoA) | 2-methylcrotonoyl-CoA(4-) + H2O ⇌ (2S,3S)-3-hydroxy-2-methylbutanoyl-CoA(4-) | cytosol | 4.2.1.17 | ESNG_RS05500 | -
HACD9: 3-hydroxyacyl-CoA dehydrogenase (2-Methylacetoacetyl-CoA) | (2S,3S)-3-hydroxy-2-methylbutanoyl-CoA(4-) + NAD+ ⇌ 2-methylacetoacetyl-CoA(4-) + H+ + NADH | cytosol | 1.1.1.35 | (ESNG_RS05500 and unknown gene) or ESNG_RS05500 | -
FACOAL140i: Fatty-Acid- Coenzyme A Ligase (Tetradecanoate) | ATP + CoA + tetradecanoate (n-C14:0) → AMP + Diphosphate + Tetradecanoyl-CoA (n-C14:0CoA) | cytosol | 6.2.1.3 | ESNG_RS16085 or WP_032142809.1 | -
FACOAL160i: C160 Fatty Acid Activation | ATP + CoA + Hexadecanoate (n-C16:0) → AMP + Palmitoyl-CoA (n-C16:0CoA) + Diphosphate | cytosol | 6.2.1.3 | WP_032142809.1 or ESNG_RS16085 | -
FACOAL161: Fatty-Acid- Coenzyme A Ligase (Hexadecenoate) | ATP + CoA + Hexadecenoate (n-C16:1) ⇌ AMP + Hexadecenoyl-CoA (n-C16:1CoA) + Diphosphate | cytosol | - | ESNG_RS16085 or WP_032142809.1 | -
FACOAL180i: C180 Fatty Acid Activation | ATP + CoA + octadecanoate (n-C18:0) → AMP + Diphosphate + Stearoyl-CoA (n-C18:0CoA) | cytosol | 6.2.1.3 | ESNG_RS16085 or WP_032142809.1 | -
FACOAL181i: C181 Fatty Acid Activation | ATP + CoA + octadecenoate (n-C18:1) → AMP + Octadecenoyl-CoA (n-C18:1CoA) + Diphosphate | cytosol | 6.2.1.3 | ESNG_RS16085 or WP_032142809.1 | -
FACOALAI15: fatty-acid--CoA ligase (ANTEISO15) | ATP + CoA + Fatty acid (Anteiso-C15:0) ⇌ fa4coa,Anteiso-C15:0 CoA Anteisopentadecanoyl-CoA + AMP + Diphosphate | cytosol | 6.2.1.3 | WP_032142809.1 or ESNG_RS16085 | -
FACOALAI17: fatty-acid--CoA ligase (ANTEISO17) | ATP + CoA + Fatty acid (Anteiso-C17:0) ⇌ fa12coa,Anteiso-C17:0 CoA Anteisoheptadecanoyl-CoA + AMP + Diphosphate | cytosol | 6.2.1.3 | WP_032142809.1 or ESNG_RS16085 | -
FACOALI14: fatty-acid--CoA ligase (ISO14) | ATP + CoA + Fatty acid (Iso-C14:0) ⇌ AMP + fa1coa,Iso-C14:0 CoA Isotetradecanoyl-CoA + Diphosphate | cytosol | 6.2.1.3 | ESNG_RS16085 or WP_032142809.1 | -
FACOALI15: fatty-acid--CoA ligase (ISO15) | ATP + CoA + Fatty acid (Iso-C15:0) ⇌ AMP + fa3coa,Iso-C15:0 CoA Isopentadecanoyl-CoA + Diphosphate | cytosol | 6.2.1.3 | WP_032142809.1 or ESNG_RS16085 | -
FACOALI16: fatty-acid--CoA ligase (ISO16) | ATP + CoA + Fatty acid (iso-C16:0) ⇌ AMP + fa6coa,Iso-C16:0 CoA Isohexadecanoyl-CoA + Diphosphate | cytosol | 6.2.1.3 | ESNG_RS16085 or WP_032142809.1 | -
FACOALI17: fatty-acid--CoA ligase (ISO17) | ATP + CoA + Fatty acid (Iso-C17:0) ⇌ AMP + fa11coa, Iso-C17:0 CoA Isoheptadecanoyl-CoA + Diphosphate | cytosol | 6.2.1.3 | WP_032142809.1 or ESNG_RS16085 | -
HACD1: 3-hydroxyacyl-CoA dehydrogenase (acetoacetyl-CoA) | Acetoacetyl-CoA + H+ + NADH ⇌ (S)-3-hydroxybutanoyl-CoA(4-) + NAD+ | cytosol | 1.1.1.35 | (unknown gene and ESNG_RS05500) or ESNG_RS05500 | -
HACD2: 3-hydroxyacyl-CoA dehydrogenase (3-oxohexanoyl-CoA) | 3-Oxohexanoyl-CoA + H+ + NADH ⇌ (S)-3-Hydroxyhexanoyl-CoA + NAD+ | cytosol | 1.1.1.35 | (unknown gene and ESNG_RS05500) or ESNG_RS05500 | -
HACD3: 3-hydroxyacyl-CoA dehydrogenase (3-oxooctanoyl-CoA) | 3-Oxooctanoyl-CoA + H+ + NADH ⇌ (S)-3-Hydroxyoctanoyl-CoA + NAD+ | cytosol | 1.1.1.35 | (ESNG_RS05500 and unknown gene) or ESNG_RS05500 | -
ECOAH3: 3-hydroxyacyl-CoA dehydratase (3-hydroxyoctanoyl-CoA) | (S)-3-Hydroxyoctanoyl-CoA ⇌ H2O + trans-Oct-2-enoyl-CoA | cytosol | 4.2.1.17 | ESNG_RS05500 | -
HACD4: 3-hydroxyacyl-CoA dehydrogenase (3-oxodecanoyl-CoA) | 3-Oxodecanoyl-CoA + H+ + NADH ⇌ (S)-3-Hydroxydecanoyl-CoA + NAD+ | cytosol | 1.1.1.35 | (ESNG_RS05500 and unknown gene) or ESNG_RS05500 | -
ECOAH4: 3-hydroxyacyl-CoA dehydratase (3-hydroxydecanoyl-CoA) | (S)-3-Hydroxydecanoyl-CoA ⇌ trans-Dec-2-enoyl-CoA + H2O | cytosol | 4.2.1.17 | ESNG_RS05500 | -
HACD5: 3-hydroxyacyl-CoA dehydrogenase (3-oxododecanoyl-CoA) | 3-Oxododecanoyl-CoA + H+ + NADH ⇌ (S)-3-Hydroxydodecanoyl-CoA + NAD+ | cytosol | 1.1.1.35 | (ESNG_RS05500 and unknown gene) or ESNG_RS05500 | -
ECOAH5: 3-hydroxyacyl-CoA dehydratase (3-hydroxydodecanoyl-CoA) | (S)-3-Hydroxydodecanoyl-CoA ⇌ trans-Dodec-2-enoyl-CoA + H2O | cytosol | 4.2.1.17 | ESNG_RS05500 | -
HACD6: 3-hydroxyacyl-CoA dehydrogenase (3-oxotetradecanoyl-CoA) | 3-Oxotetradecanoyl-CoA + H+ + NADH ⇌ (S)-3-Hydroxytetradecanoyl-CoA + NAD+ | cytosol | 1.1.1.35 | (unknown gene and ESNG_RS05500) or ESNG_RS05500 | -
ECOAH6: 3-hydroxyacyl-CoA dehydratase (3-hydroxytetradecanoyl-CoA) | (S)-3-Hydroxytetradecanoyl-CoA ⇌ H2O + trans-Tetradec-2-enoyl-CoA | cytosol | 4.2.1.17 | ESNG_RS05500 | -
HACD7: 3-hydroxyacyl-CoA dehydrogenase (3-oxohexadecanoyl-CoA) | 3-oxopalmitoyl-CoA(4-) + H+ + NADH ⇌ (S)-3-Hydroxyhexadecanoyl-CoA + NAD+ | cytosol | 1.1.1.35 | (ESNG_RS05500 and unknown gene) or ESNG_RS05500 | -
ECOAH7: 3-hydroxyacyl-CoA dehydratase (3-hydroxyhexadecanoyl-CoA) | (S)-3-Hydroxyhexadecanoyl-CoA ⇌ H2O + trans-Hexadec-2-enoyl-CoA | cytosol | 4.2.1.17 | ESNG_RS05500 | -
HADPCOADH3: 3-hydroxyadipyl-CoA dehydrogenase (NADH) | (3S)-3-Hydroxyadipyl-CoA + NAD+ → H+ + NADH + 3-Oxoadipyl-CoA | cytosol | 1.1.1.35 | (unknown gene and ESNG_RS05500) or ESNG_RS05500 | -
RE0578C: Palmitoyl Coenzyme A Hydrolase | docosanoylcoa + H2O ⇌ CoA + Behenic acid + H+ | cytosol | - | WP_000425426.1 or ESNG_RS02255 or ESNG_RS09950 | -
RE0579C: Palmitoyl Coenzyme A Hydrolase | H2O + tetracosanoyl-CoA (n-C24:0CoA) ⇌ CoA + H+ + lignocerate | cytosol | 3.1.2.2 | ESNG_RS02255 or WP_000425426.1 or ESNG_RS09950 | -
RE3237C: RE3237 | H2O + nervonyl coenzyme A ⇌ CoA + H+ + nervonate | cytosol | - | ESNG_RS02255 or WP_000425426.1 or ESNG_RS09950 | -
RE3238C: RE3238 | 11-cis-eicosenoyl-CoA + H2O ⇌ Eicosenoic acid + CoA + H+ | cytosol | - | ESNG_RS02255 or WP_000425426.1 or ESNG_RS09950 | -
RE3239C: RE3239 | cis-13-docosenoyl-CoA + H2O ⇌ CoA + docosenoic acid (C22:1) + H+ | cytosol | - | ESNG_RS09950 or WP_000425426.1 or ESNG_RS02255 | -

Genes: ESNG_RS17245, ESNG_RS17650, ESNG_RS20960, ESNG_RS17235, ESNG_RS17255, ESNG_RS12610, ESNG_RS08295, ESNG_RS05500, ESNG_RS17640, ESNG_RS16085, WP_032142809.1, WP_000425426.1, ESNG_RS02255, ESNG_RS09950